AGORA2 Bacillus cereus IS845 00: Nucleotide salvage pathway
Organism: Bacillus cereus IS845 00
4 reactions and 7 genes.

reaction | equation | compartment | EC | gene rule | PMID
Adenine Phosphoribosyltransferase | Adenine + 5-Phospho-alpha-D-ribose 1-diphosphate -> AMP + Diphosphate | cytosol | 2.4.2.7, 2.4.2.8 | WP_000346214.1 or IGS_RS02400 | -
Guanine Phosphoribosyltransferase | Guanine + 5-Phospho-alpha-D-ribose 1-diphosphate -> GMP + Diphosphate | cytosol | 2.4.2.22, 2.4.2.7, 2.4.2.8 | IGS_RS08220 or IGS_RS04435 | -
Hypoxanthine Phosphoribosyltransferase (Hypoxanthine) | Hypoxanthine + 5-Phospho-alpha-D-ribose 1-diphosphate -> IMP + Diphosphate | cytosol | 2.4.2.8 | IGS_RS08220 or IGS_RS04435 | -
uracil phosphoribosyltransferase | 5-Phospho-alpha-D-ribose 1-diphosphate + uracil -> Diphosphate + UMP | cytosol | 2.4.2.9 | (IGS_RS07010 or IGS_RS13285 or WP_000517539.1) and IGS_RS13285 | -

Genes: WP_000346214.1, IGS_RS02400, IGS_RS08220, IGS_RS04435, IGS_RS07010, IGS_RS13285, WP_000517539.1